One subsystem of Staphylococcus_aureus_subsp._aureus_N315_SEED_model (yw595/SEED), a genome-scale metabolic model of Staphylococcus aureus subsp. aureus N315: 4 reactions and 3 genes.

1. L-Tyrosine:2-oxoglutarate aminotransferase, EC 2.6.1.1, 2.6.1.9
   2-Oxoglutarate + L-Tyrosine <=> L-Glutamate + p-hydroxyphenylpyruvate  (cytosol)
   Genes: peg.2557 and peg.695

2. L-Phenylalanine:2-oxoglutarate aminotransferase, EC 2.6.1.1, 2.6.1.9
   2-Oxoglutarate + L-Phenylalanine <=> L-Glutamate + Phenylpyruvate  (cytosol)
   Genes: peg.2557 and peg.695

3. L-Aspartate:2-oxoglutarate aminotransferase, EC 2.6.1.57
   Oxaloacetate + Pretyrosine <=> L-Aspartate + Prephenate  (cytosol)
   Genes: peg.695

4. Prephenate:NADP+ oxidoreductase(decarboxylating), EC 1.3.1.13
   NADP + Prephenate => NADPH + CO2 + p-hydroxyphenylpyruvate  (cytosol)
   Genes: peg.1240

Subsystem: Phenylalanine and Tyrosine Branches from Chorismate